One subsystem of Paracoccus_denitrificans (SergioBordel/ModelParacoccus), a genome-scale metabolic model of Paracoccus denitrificans: 4 reactions and 2 genes.
The model file names no subsystems; reactions are grouped by the subsystem or pathway that their identifiers have in BiGG, VMH, KEGG or MetaCyc, so a group may be only a fragment of its pathway.

1. glutamate racemase, EC 5.1.1.3
   L-Glutamate <-> D-Glutamate  (cytosol_0)
   Genes: 6666666.653812.peg.4111 or 6666666.653812.peg.407

2. D glutamate hydro lyase cyclizing 5 oxo D proline forming, EC 4.2.1.48
   D-Glutamate <-> H2O + 5-Oxo-D-proline  (cytosol_0)

3. UDP-N-acetylmuramoyl-L-alanine:D-glutamate ligase(ADP-forming), EC 6.3.2.9
   ATP + D-Glutamate + UDP-N-acetylmuramoyl-L-alanine -> ADP + Phosphate + H+ + UDP-N-acetylmuramoyl-L-alanyl-D-glutamate  (cytosol_0)

4. UDP-N-acetylmuramate:L-alanine ligase (ADP-forming), EC 6.3.2.8
   ATP + L-Alanine + UDP-MurNAc -> ADP + Phosphate + H+ + UDP-N-acetylmuramoyl-L-alanine  (cytosol_0)

Genes: 6666666.653812.peg.4111, 6666666.653812.peg.407

Subsystem: D-Glutamine and D-glutamate metabolism